GapfilledCSC031 (pnnl-predictive-phenomics/concerto): Pyruvate metabolism
Organism: an organism or community that the file does not name
13 reactions and 10 genes.
The model file names no subsystems; reactions are grouped by the subsystem or pathway that their identifiers have in BiGG, VMH, KEGG or MetaCyc, so a group may be only a fragment of its pathway.

1. Acetate kinase, EC 2.7.2.1, 2.7.2.15
   Acetate + ATP ⇌ Acetyl phosphate + ADP  (cytosol)
   Genes: LFNDFJ_18175
   Rhea 11352, 11353; KEGG R00315; MetaNetX MNXR95269

2. Phosphotransacetylase, EC 2.3.1.8
   Acetyl-CoA + Phosphate ⇌ Acetyl phosphate + CoA  (cytosol)
   Genes: LFNDFJ_18170
   Rhea 19521, 19522; KEGG R00230; MetaNetX MNXR103319

3. 2-alpha-Hydroxyethylthiamine diphosphate lipoamide
   Hydroxy ethyl Thiamin diphosphate + Lipoamide ⇌ S-Acetyldihydrolipoamide + Thiamine diphosphate  (cytosol)

4. Acetyl-CoA synthetase, EC 6.2.1.1
   Acetate + ATP + CoA → Acetyl-CoA + AMP + Diphosphate  (cytosol)
   Genes: LFNDFJ_18275
   Rhea 23176, 23177; KEGG R00235; MetaNetX MNXR95413

5. Alcohol dehydrogenase (L-lactaldehyde), EC 1.1.1.21, 1.1.1.6, 1.1.1.78
   L-Lactaldehyde + NAD+ ⇌ H+ + Methylglyoxal + NADH  (cytosol)
   Genes: LFNDFJ_02840
   KEGG R02531, R10715; MetaNetX MNXR95715

6. Aldose reductase (acetol)
   Acetol cytosol + H+ + NADPH → (S)-Propane-1,2-diol + NADP+  (cytosol)
   MetaNetX MNXR95789

7. (S)-Malate:(acceptor) oxidoreductase, EC 1.1.5.4
   FAD + L-Malate → FADH2 + Oxaloacetate  (cytosol)
   Genes: LFNDFJ_18215
   Rhea 31291, 31292; KEGG R01257; MetaNetX MNXR97508

8. L LACD
   2 Ferricytochrome c C42H52FeN8O6S2 + L-Lactate → 2 Ferrocytochrome c C42H53FeN8O6S2 + Pyruvate  (cytosol)
   Genes: LFNDFJ_18230
   MetaNetX MNXR101095

9. D-lactate dehydrogenase, EC 1.1.1.28
   D-Lactate + NAD+ ⇌ H+ + NADH + Pyruvate  (cytosol)
   Rhea 16369, 16370; KEGG R00704; MetaNetX MNXR101037

10. Lactate racemase, EC 5.1.2.1
   L-Lactate ⇌ D-Lactate  (cytosol)
   Genes: LFNDFJ_03135
   Rhea 10960, 10961; KEGG R01450; MetaNetX MNXR101281

11. Sodium transport out via ABC system, EC 3.6.3.15, 3.6.3.7
   ATP [cytosol] + H2O [cytosol] + Sodium [cytosol] → ADP [cytosol] + H+ [cytosol] + Sodium [extracellular space] + Phosphate [cytosol]
   Genes: LFNDFJ_09085
   Rhea 14633, 14634; MetaNetX MNXR101802

12. Alcohol dehydrogenase  reverse rxn  acetaldehyde   ethanol, EC 1.1.1.1, 1.1.1.71
   Acetaldehyde + H+ + NADH ⇌ Ethanol + NAD+  (cytosol)
   Genes: LFNDFJ_02840 or LFNDFJ_10320
   Rhea 25290, 25291; KEGG R00754; MetaNetX MNXR95725

13. Alcohol dehydrogenase (ethanol), EC 1.1.1.1, 1.1.1.71
   Ethanol + NAD+ ⇌ Acetaldehyde + H+ + NADH  (cytosol)
   Genes: LFNDFJ_02840 or LFNDFJ_14000
   Rhea 25290, 25291; KEGG R00754; MetaNetX MNXR95725